# Folate biosynthesis - Alteromonas sp. OM2203
KEGG pathway altz00790
Organism: Alteromonas sp. OM2203 (Prokaryotes > Bacteria > other Gammaproteobacteria > Alteromonas)
Derived from the reference map by orthology, which does not show that the pathway is active here.
Only part of this genome's gene assignments is listed here.
Class: Metabolism > Metabolism of cofactors and vitamins

Tetrahydrofolate biosynthesis, GTP => THF (module M00126, partly present):
1. GTP => Formamidopyrimidine nucleoside triphosphate. GTP + H2O <=> Formamidopyrimidine nucleoside triphosphate (R00428, EC 3.5.4.16). Catalysed by GTP cyclohydrolase IA: folE (ACM0P2_18175); GTP cyclohydrolase IB: folE2 (ACM0P2_18690).
2. Formamidopyrimidine nucleoside triphosphate => 2,5-Diaminopyrimidine nucleoside triphosphate. Formamidopyrimidine nucleoside triphosphate + H2O <=> 2,5-Diaminopyrimidine nucleoside triphosphate + Formate (R05046, EC 3.5.4.16). Catalysed by GTP cyclohydrolase IA: folE; GTP cyclohydrolase IB: folE2.
3. 2,5-Diaminopyrimidine nucleoside triphosphate <=> 2,5-Diamino-6-(5'-triphosphoryl-3',4'-trihydroxy-2'-oxopentyl)-amino-4-oxopyrimidine (R05048, EC 3.5.4.16). Catalysed by GTP cyclohydrolase IA: folE; GTP cyclohydrolase IB: folE2.
4. 2,5-Diamino-6-(5'-triphosphoryl-3',4'-trihydroxy-2'-oxopentyl)-amino-4-oxopyrimidine => 7,8-Dihydroneopterin 3'-triphosphate. 7,8-Dihydroneopterin 3'-triphosphate + H2O <=> 2,5-Diamino-6-(5'-triphosphoryl-3',4'-trihydroxy-2'-oxopentyl)-amino-4-oxopyrimidine (R04639, EC 3.5.4.16). Catalysed by GTP cyclohydrolase IA: folE; GTP cyclohydrolase IB: folE2.
5. 7,8-Dihydroneopterin 3'-triphosphate => Dihydroneopterin phosphate. Reaction R04638.
6. Dihydroneopterin phosphate => 7,8-Dihydroneopterin. Reaction R04621.
7. 7,8-Dihydroneopterin => 6-(Hydroxymethyl)-7,8-dihydropterin. 7,8-Dihydroneopterin <=> Glycolaldehyde + 6-(Hydroxymethyl)-7,8-dihydropterin (R03504, EC 4.1.2.25). Catalysed by 7,8-dihydroneopterin aldolase/epimerase/oxygenase: folB (ACM0P2_03145).
8. 6-(Hydroxymethyl)-7,8-dihydropterin => 6-Hydroxymethyl-7,8-dihydropterin diphosphate. ATP + 6-(Hydroxymethyl)-7,8-dihydropterin <=> AMP + 6-Hydroxymethyl-7,8-dihydropterin diphosphate (R03503, EC 2.7.6.3). Catalysed by 2-amino-4-hydroxy-6-hydroxymethyldihydropteridine diphosphokinase: folK (ACM0P2_03150), folK (ACM0P2_17920).
9. From the product of step 7: 6-(Hydroxymethyl)-7,8-dihydropterin => Dihydropteroate. 6-(Hydroxymethyl)-7,8-dihydropterin + 4-Aminobenzoate <=> Dihydropteroate + H2O (R03066, EC 2.5.1.15). Catalysed by dihydropteroate synthase: folP (ACM0P2_09395).
10. From the product of step 8: 6-Hydroxymethyl-7,8-dihydropterin diphosphate => Dihydropteroate. 6-Hydroxymethyl-7,8-dihydropterin diphosphate + 4-Aminobenzoate <=> Diphosphate + Dihydropteroate (R03067, EC 2.5.1.15). Catalysed by dihydropteroate synthase: folP.
11. Dihydropteroate => Dihydrofolate. Reaction R02237.
12. Dihydrofolate <=> Tetrahydrofolate. Tetrahydrofolate + NAD+ <=> Dihydrofolate + NADH + H+ (R00936, EC 1.5.1.3). Catalysed by dihydrofolate reductase: folA (ACM0P2_02620); dihydromonapterin reductase / dihydrofolate reductase: folM (ACM0P2_18180). Alternatively: Tetrahydrofolate + NADP+ <=> Dihydrofolate + NADPH + H+ (R00939, EC 1.5.1.3). Catalysed by dihydrofolate reductase: folA; dihydromonapterin reductase / dihydrofolate reductase: folM.

PreQ1 biosynthesis, GTP => 7-Aminomethyl-7-deazaguanine (module M00988, partly present):
1. GTP => Formamidopyrimidine nucleoside triphosphate. Reaction R00428 (folE, folE2), as in step 1 of module M00126.
2. Formamidopyrimidine nucleoside triphosphate => 2,5-Diaminopyrimidine nucleoside triphosphate. Reaction R05046 (folE, folE2), as in step 2 of module M00126.
3. 2,5-Diaminopyrimidine nucleoside triphosphate => 2,5-Diamino-6-(5'-triphosphoryl-3',4'-trihydroxy-2'-oxopentyl)-amino-4-oxopyrimidine. Reaction R05048 (folE, folE2), as in step 3 of module M00126.
4. 2,5-Diamino-6-(5'-triphosphoryl-3',4'-trihydroxy-2'-oxopentyl)-amino-4-oxopyrimidine => 7,8-Dihydroneopterin 3'-triphosphate. Reaction R04639 (folE, folE2), as in step 4 of module M00126.
5. 7,8-Dihydroneopterin 3'-triphosphate => 6-Carboxy-5,6,7,8-tetrahydropterin. Reaction R09959.
6. 6-Carboxy-5,6,7,8-tetrahydropterin => 7-Carboxy-7-carbaguanine. 6-Carboxy-5,6,7,8-tetrahydropterin <=> 7-Carboxy-7-carbaguanine + Ammonia (R10002, EC 4.3.99.3). Catalysed by 7-carboxy-7-deazaguanine synthase: queE (ACM0P2_06365).
7. 7-Carboxy-7-carbaguanine => 7-Cyano-7-carbaguanine. 2 ATP + Ammonia + 7-Carboxy-7-carbaguanine <=> 2 AMP + 2 Diphosphate + 7-Cyano-7-carbaguanine (R09978, EC 6.3.4.20). Catalysed by 7-cyano-7-deazaguanine synthase: queC (ACM0P2_06360).
8. 7-Cyano-7-carbaguanine => 7-Aminomethyl-7-carbaguanine. 7-Aminomethyl-7-carbaguanine + 2 NADP+ <=> 7-Cyano-7-carbaguanine + 2 NADPH + 2 H+ (R07605, EC 1.7.1.13). Catalysed by 7-cyano-7-deazaguanine reductase: queF (ACM0P2_04735).

Further reactions:
- GTP => 2,5-Diamino-6-(5-phospho-D-ribosylamino)pyrimidin-4(3H)-one. GTP + 4 H2O <=> Formate + 2,5-Diamino-6-(5-phospho-D-ribosylamino)pyrimidin-4(3H)-one + 2 Orthophosphate (R00425, EC 3.5.4.25). Catalysed by GTP cyclohydrolase II: ribA (ACM0P2_00920); 3,4-dihydroxy 2-butanone 4-phosphate synthase / GTP cyclohydrolase II: ribBA (ACM0P2_13180).
- GTP => (8S)-3',8-Cyclo-7,8-dihydroguanosine 5'-triphosphate. GTP + S-Adenosyl-L-methionine + Reduced acceptor <=> (8S)-3',8-Cyclo-7,8-dihydroguanosine 5'-triphosphate + 5'-Deoxyadenosine + L-Methionine + Acceptor (R09394, EC 4.1.99.22). Catalysed by GTP 3',8-cyclase: moaA (ACM0P2_07030).
- (8S)-3',8-Cyclo-7,8-dihydroguanosine 5'-triphosphate => Precursor Z. (8S)-3',8-Cyclo-7,8-dihydroguanosine 5'-triphosphate + H2O <=> Precursor Z + Diphosphate (R11372, EC 4.6.1.17). Catalysed by cyclic pyranopterin monophosphate synthase: moaC (ACM0P2_11725).
- Molybdopterin => Adenylated molybdopterin. ATP + Molybdopterin <=> Diphosphate + Adenylated molybdopterin (R09726, EC 2.7.7.75). Catalysed by molybdopterin adenylyltransferase: moaB (ACM0P2_11730).
- 7,8-Dihydroneopterin 3'-triphosphate <=> 7,8-Dihydromonapterin 3'-triphosphate (R11082, EC 5.1.99.7). Catalysed by D-erythro-7,8-dihydroneopterin triphosphate epimerase: folX (ACM0P2_07145).
- 7,8-Dihydroneopterin => 7,8-Dihydroxanthopterin. 7,8-Dihydroneopterin + Oxygen <=> 7,8-Dihydroxanthopterin + Formate + Glycolaldehyde (R11037, EC 1.13.11.81). Catalysed by 7,8-dihydroneopterin aldolase/epimerase/oxygenase: folB.
- 7,8-Dihydroneopterin <=> 7,8-Dihydromonapterin (R11073, EC 5.1.99.8). Catalysed by 7,8-dihydroneopterin aldolase/epimerase/oxygenase: folB.
- 7,8-Dihydromonapterin => 5,6,7,8-Tetrahydromonapterin. 5,6,7,8-Tetrahydromonapterin + NADP+ <=> 7,8-Dihydromonapterin + NADPH + H+ (R11019, EC 1.5.1.50). Catalysed by dihydromonapterin reductase / dihydrofolate reductase: folM.
- Dihydrofolate <=> Folate. Dihydrofolate + NAD+ <=> Folate + NADH + H+ (R02235, EC 1.5.1.3). Catalysed by dihydrofolate reductase: folA.
- Folate => Tetrahydrofolate. Tetrahydrofolate + 2 NAD+ <=> Folate + 2 NADH + 2 H+ (R00937, EC 1.5.1.3). Catalysed by dihydrofolate reductase: folA.
- Folate => Tetrahydrofolate. Tetrahydrofolate + 2 NADP+ <=> Folate + 2 NADPH + 2 H+ (R00940, EC 1.5.1.3). Catalysed by dihydrofolate reductase: folA.
- Dihydrofolate <=> Folate. Dihydrofolate + NADP+ <=> Folate + NADPH + H+ (R02236, EC 1.5.1.3). Catalysed by dihydrofolate reductase: folA.
- Tetrahydrobiopterin => 4a-Hydroxytetrahydrobiopterin. L-Phenylalanine + Tetrahydrobiopterin + Oxygen <=> L-Tyrosine + 4a-Hydroxytetrahydrobiopterin (R07211, EC 1.14.16.1). Catalysed by phenylalanine-4-hydroxylase: phhA (ACM0P2_05565).
- 7,8-Dihydrobiopterin => Tetrahydrobiopterin. Tetrahydrobiopterin + NADP+ <=> 7,8-Dihydrobiopterin + NADPH + H+ (R11765, EC 1.5.1.3). Catalysed by dihydrofolate reductase: folA.
- Chorismate => 4-Amino-4-deoxychorismate. Chorismate + L-Glutamine <=> 4-Amino-4-deoxychorismate + L-Glutamate (R01716, EC 2.6.1.85). Catalysed by para-aminobenzoate synthetase component I: pabB (ACM0P2_10370).
- 4-Amino-4-deoxychorismate => 4-Aminobenzoate. 4-Amino-4-deoxychorismate <=> 4-Aminobenzoate + Pyruvate (R05553, EC 4.1.3.38). Catalysed by 4-amino-4-deoxychorismate lyase: pabC (ACM0P2_08675).
